A KEGG organism pathway
Organism: Endozoicomonas sp. SCSIO W0465 (Prokaryotes > Bacteria > other Gammaproteobacteria > Endozoicomonas) (part 6 of 7)
Derived from the reference map by orthology, which does not show that the pathway is active here.

[Further reactions]
GTP <=> Guanosine 3'-diphosphate 5'-triphosphate. ATP + GTP <=> AMP + Guanosine 3'-diphosphate 5'-triphosphate (R00429, EC 2.7.6.5). Catalysed by GTP pyrophosphokinase: relA (MJO57_13515); GTP diphosphokinase / guanosine-3',5'-bis(diphosphate) 3'-diphosphatase: spoT (MJO57_31170).
Guanosine 3'-diphosphate 5'-triphosphate <=> Guanosine 3',5'-bis(diphosphate). Guanosine 3'-diphosphate 5'-triphosphate + H2O <=> Guanosine 3',5'-bis(diphosphate) + Orthophosphate (R03409, EC 3.6.1.11, 3.6.1.40). Catalysed by exopolyphosphatase / guanosine-5'-triphosphate,3'-diphosphate pyrophosphatase: MJO57_20805, MJO57_32210.
Guanosine 3',5'-bis(diphosphate) <=> GDP. Guanosine 3',5'-bis(diphosphate) + H2O <=> GDP + Diphosphate (R00336, EC 3.1.7.2). Catalysed by GTP diphosphokinase / guanosine-3',5'-bis(diphosphate) 3'-diphosphatase: spoT.
GDP <=> GTP. GTP + Pyruvate <=> GDP + Phosphoenolpyruvate (R00430, EC 2.7.1.40). Catalysed by pyruvate kinase: pykF, pyk.
Guanine <=> GMP. GMP + Diphosphate <=> Guanine + 5-Phospho-alpha-D-ribose 1-diphosphate (R01229, EC 2.4.2.8). Catalysed by hypoxanthine phosphoribosyltransferase: MJO57_10625.
Xanthine <=> Xanthosine 5'-phosphate. Xanthosine 5'-phosphate + Diphosphate <=> Xanthine + 5-Phospho-alpha-D-ribose 1-diphosphate (R02142, EC 2.4.2.8). Catalysed by hypoxanthine phosphoribosyltransferase: MJO57_10625.
Xanthosine 5'-phosphate <=> Xanthosine. Xanthosine 5'-phosphate + H2O <=> Xanthosine + Orthophosphate (R02719, EC 3.1.3.5). Catalysed by 5'/3'-nucleotidase: surE; 5'-nucleotidase / UDP-sugar diphosphatase: MJO57_29600.
Xanthosine <=> Xanthine. Xanthosine + Orthophosphate <=> Xanthine + alpha-D-Ribose 1-phosphate (R02297, EC 2.4.2.1). Catalysed by purine-nucleoside phosphorylase: deoD.
dGTP <=> dGMP. dGTP + H2O <=> dGMP + Diphosphate (R01855, EC 3.6.1.-). Catalysed by XTP/dITP diphosphohydrolase: rdgB (MJO57_31795).
dGTP <=> Deoxyguanosine. dGTP + H2O <=> Deoxyguanosine + Triphosphate (R01856, EC 3.1.5.1). Catalysed by dGTPase: dgt (MJO57_21985).
Deoxyguanosine <=> dGMP. dGMP + H2O <=> Deoxyguanosine + Orthophosphate (R01968, EC 3.1.3.5). Catalysed by 5'/3'-nucleotidase: surE; 5'-nucleotidase / UDP-sugar diphosphatase: MJO57_29600.
Deoxyguanosine <=> Guanine. Deoxyguanosine + Orthophosphate <=> Guanine + 2-Deoxy-D-ribose 1-phosphate (R01969, EC 2.4.2.1). Catalysed by purine-nucleoside phosphorylase: deoD.
GTP <=> dGTP. GTP + Formate <=> dGTP + CO2 + H2O (R11633, EC 1.1.98.6). Catalysed by ribonucleoside-triphosphate reductase (formate): nrdD (MJO57_09735).
Dihydrofolate <=> Folate. Dihydrofolate + NAD+ <=> Folate + NADH + H+ (R02235, EC 1.5.1.3). Catalysed by dihydrofolate reductase: MJO57_02160.
Folate <=> Tetrahydrofolate. Tetrahydrofolate + 2 NAD+ <=> Folate + 2 NADH + 2 H+ (R00937, EC 1.5.1.3). Catalysed by dihydrofolate reductase: MJO57_02160.
Tetrahydrofolate <=> 10-Formyltetrahydrofolate. 10-Formyltetrahydrofolate + H2O <=> Formate + Tetrahydrofolate (R00944, EC 3.5.1.10). Catalysed by formyltetrahydrofolate deformylase: purU (MJO57_01135).
Folinic acid <=> 5,10-Methenyltetrahydrofolate. ATP + Folinic acid + H+ <=> ADP + Orthophosphate + 5,10-Methenyltetrahydrofolate (R02301, EC 6.3.3.2). Catalysed by 5-formyltetrahydrofolate cyclo-ligase: MJO57_08310.
Tetrahydrofolate <=> 10-Formyltetrahydrofolate. L-Methionyl-tRNA + 10-Formyltetrahydrofolate <=> Tetrahydrofolate + N-Formylmethionyl-tRNA (R03940, EC 2.1.2.9). Catalysed by methionyl-tRNA formyltransferase: fmt (MJO57_00085), MJO57_15345.
Tetrahydrofolate <=> 5,10-Methenyltetrahydrofolate. 5'-Phosphoribosylglycinamide + 5,10-Methenyltetrahydrofolate + H2O <=> 5'-Phosphoribosyl-N-formylglycinamide + Tetrahydrofolate (R04326, EC 2.1.2.2). Catalysed by phosphoribosylglycinamide formyltransferase 1: purN.
Folate <=> Tetrahydrofolate. Tetrahydrofolate + 2 NADP+ <=> Folate + 2 NADPH + 2 H+ (R00940, EC 1.5.1.3). Catalysed by dihydrofolate reductase: MJO57_02160.
Dihydrofolate <=> Folate. Dihydrofolate + NADP+ <=> Folate + NADPH + H+ (R02236, EC 1.5.1.3). Catalysed by dihydrofolate reductase: MJO57_02160.
Thiosulfate <=> Sulfite. Thiosulfate + Cyanide ion <=> Sulfite + Thiocyanate (R01931, EC 2.8.1.1). Catalysed by thiosulfate/3-mercaptopyruvate sulfurtransferase: MJO57_00255, MJO57_21465; thiosulfate sulfurtransferase: MJO57_26505.
P1,P4-Bis(5'-adenosyl)tetraphosphate <=> ADP. P1,P4-Bis(5'-adenosyl)tetraphosphate + H2O <=> 2 ADP (R00125, EC 3.6.1.41). Catalysed by bis(5'-nucleosyl)-tetraphosphatase (symmetrical): MJO57_26410.
AMP <=> Adenine. AMP + H2O <=> Adenine + D-Ribose 5-phosphate (R00182, EC 3.2.2.4). Catalysed by pyrimidine/purine-5'-nucleotide nucleosidase: ppnN (MJO57_15450).
Adenosine <=> Adenine. Adenosine + Orthophosphate <=> Adenine + alpha-D-Ribose 1-phosphate (R01561, EC 2.4.2.1). Catalysed by purine-nucleoside phosphorylase: deoD; purine-nucleoside/S-methyl-5'-thioadenosine phosphorylase / adenosine deaminase: pgeF.
AMP <=> Adenine. AMP + Diphosphate <=> Adenine + 5-Phospho-alpha-D-ribose 1-diphosphate (R00190, EC 2.4.2.7). Catalysed by adenine phosphoribosyltransferase: MJO57_22935.
ATP <=> AMP. ATP + H2O <=> AMP + Diphosphate (R00087, EC 3.6.1.9). Catalysed by nucleoside triphosphate diphosphatase: mazG.
3',5'-Cyclic AMP <=> AMP. 3',5'-Cyclic AMP + H2O <=> AMP (R00191, EC 3.1.4.53). Catalysed by 3',5'-cyclic-AMP phosphodiesterase: cpdA (MJO57_23885).
dATP <=> dADP. dATP + Pyruvate <=> dADP + Phosphoenolpyruvate (R01138, EC 2.7.1.40). Catalysed by pyruvate kinase: pykF, pyk.
dADP <=> dAMP. ATP + dAMP <=> ADP + dADP (R01547, EC 2.7.4.3). Catalysed by adenylate kinase: adk.
dAMP <=> Deoxyadenosine. dAMP + H2O <=> Deoxyadenosine + Orthophosphate (R02088, EC 3.1.3.5). Catalysed by 5'/3'-nucleotidase: surE; 5'-nucleotidase / UDP-sugar diphosphatase: MJO57_29600.
Deoxyadenosine <=> Deoxyinosine. Deoxyadenosine + H2O <=> Deoxyinosine + Ammonia (R02556, EC 3.5.4.4). Catalysed by adenosine deaminase: add.
Deoxyadenosine <=> Adenine. Deoxyadenosine + Orthophosphate <=> Adenine + 2-Deoxy-D-ribose 1-phosphate (R02557, EC 2.4.2.1). Catalysed by purine-nucleoside phosphorylase: deoD.
ATP <=> dATP. ATP + Formate <=> dATP + CO2 + H2O (R11634, EC 1.1.98.6). Catalysed by ribonucleoside-triphosphate reductase (formate): nrdD.
Dimethyl sulfide <=> Dimethyl sulfoxide. Dimethyl sulfide + Menaquinone + H2O <=> Dimethyl sulfoxide + Menaquinol (R09501, EC 1.8.5.3). Catalysed by anaerobic dimethyl sulfoxide reductase subunit A: MJO57_31350, MJO57_31375; anaerobic dimethyl sulfoxide reductase subunit B: dmsB (MJO57_31345), dmsB (MJO57_31370); anaerobic dimethyl sulfoxide reductase subunit C: MJO57_31340.
Cob(I)yrinate a,c diamide <=> Adenosyl cobyrinate a,c diamide. Cob(I)yrinate a,c diamide + ATP <=> Adenosyl cobyrinate a,c diamide + Triphosphate (R05220, EC 2.5.1.17). Catalysed by cob(I)alamin adenosyltransferase: MJO57_25275.
1-(5'-Phosphoribosyl)-5-amino-4-imidazolecarboxamide <=> 5-Amino-4-imidazolecarboxyamide. 1-(5'-Phosphoribosyl)-5-amino-4-imidazolecarboxamide + Diphosphate <=> 5-Amino-4-imidazolecarboxyamide + 5-Phospho-alpha-D-ribose 1-diphosphate (R04378, EC 2.4.2.7). Catalysed by adenine phosphoribosyltransferase: MJO57_22935.
Hypoxanthine <=> Adenine. Adenine + H2O <=> Hypoxanthine + Ammonia (R01244, EC 3.5.4.2). Catalysed by adenine deaminase: ade (MJO57_14870), MJO57_16125.
Hypoxanthine <=> Deoxyinosine. Deoxyinosine + Orthophosphate <=> Hypoxanthine + 2-Deoxy-D-ribose 1-phosphate (R02748, EC 2.4.2.1). Catalysed by purine-nucleoside phosphorylase: deoD.
IMP <=> Hypoxanthine. IMP + Diphosphate <=> Hypoxanthine + 5-Phospho-alpha-D-ribose 1-diphosphate (R01132, EC 2.4.2.8). Catalysed by hypoxanthine phosphoribosyltransferase: MJO57_10625.
IMP <=> GMP. IMP + Ammonia + NADP+ <=> GMP + NADPH + H+ (R01134, EC 1.7.1.7). Catalysed by GMP reductase: MJO57_17035.
Dimethylallyl diphosphate <=> tRNA containing 6-isopentenyladenosine. Dimethylallyl diphosphate + tRNA adenine <=> Diphosphate + tRNA containing 6-isopentenyladenosine (R01122, EC 2.5.1.75). Catalysed by tRNA dimethylallyltransferase: miaA (MJO57_01505).
3-Methyl-2-oxobutanoic acid <=> L-Valine. L-Valine + Pyruvate <=> 3-Methyl-2-oxobutanoic acid + L-Alanine (R01215, EC 2.6.1.66). Catalysed by valine--pyruvate aminotransferase: MJO57_26990; alanine-synthesizing transaminase: MJO57_26965.
3-Methyl-2-oxobutanoic acid <=> L-Valine. L-Valine + H2O + NAD+ <=> 3-Methyl-2-oxobutanoic acid + Ammonia + NADH + H+ (R01434, EC 1.4.1.9). Catalysed by leucine dehydrogenase: MJO57_28350.
3-Methyl-2-oxobutanoic acid <=> [Dihydrolipoyllysine-residue (2-methylpropanoyl)transferase] S-(2-methylpropanoyl)dihydrolipoyllysine. 3-Methyl-2-oxobutanoic acid + Enzyme N6-(lipoyl)lysine <=> [Dihydrolipoyllysine-residue (2-methylpropanoyl)transferase] S-(2-methylpropanoyl)dihydrolipoyllysine + CO2 (R01701, EC 1.2.4.4). Catalysed by 2-oxoisovalerate dehydrogenase E1 component subunit alpha: pdhA, MJO57_28520; 2-oxoisovalerate dehydrogenase E1 component subunit beta: MJO57_28340, MJO57_28525.
2-Oxobutanoate <=> Propanoyl-CoA. 2-Oxobutanoate + CoA <=> Propanoyl-CoA + Formate (R06987, EC 2.3.1.54). Catalysed by formate C-acetyltransferase: pflB.
2-Oxobutanoate <=> 2-(alpha-Hydroxypropyl)thiamine diphosphate. 2-Oxobutanoate + Thiamin diphosphate <=> 2-(alpha-Hydroxypropyl)thiamine diphosphate + CO2 (R10996, EC 1.2.4.4). Catalysed by 2-oxoisovalerate dehydrogenase E1 component subunit alpha: pdhA, MJO57_28520; 2-oxoisovalerate dehydrogenase E1 component subunit beta: MJO57_28340, MJO57_28525.
2-(alpha-Hydroxypropyl)thiamine diphosphate <=> Enzyme N6-(S-propyldihydrolipoyl)lysine. 2-(alpha-Hydroxypropyl)thiamine diphosphate + Enzyme N6-(lipoyl)lysine <=> Enzyme N6-(S-propyldihydrolipoyl)lysine + Thiamin diphosphate (R10997, EC 1.2.4.4). Catalysed by 2-oxoisovalerate dehydrogenase E1 component subunit alpha: pdhA, MJO57_28520; 2-oxoisovalerate dehydrogenase E1 component subunit beta: MJO57_28340, MJO57_28525.
(S)-3-Methyl-2-oxopentanoic acid <=> L-Isoleucine. L-Isoleucine + NAD+ + H2O <=> (S)-3-Methyl-2-oxopentanoic acid + Ammonia + NADH + H+ (R02196, EC 1.4.1.9). Catalysed by leucine dehydrogenase: MJO57_28350.
(S)-3-Methyl-2-oxopentanoic acid <=> [Dihydrolipoyllysine-residue (2-methylpropanoyl)transferase] S-(2-methylbutanoyl)dihydrolipoyllysine. (S)-3-Methyl-2-oxopentanoic acid + Enzyme N6-(lipoyl)lysine <=> [Dihydrolipoyllysine-residue (2-methylpropanoyl)transferase] S-(2-methylbutanoyl)dihydrolipoyllysine + CO2 (R04225, EC 1.2.4.4). Catalysed by 2-oxoisovalerate dehydrogenase E1 component subunit alpha: pdhA, MJO57_28520; 2-oxoisovalerate dehydrogenase E1 component subunit beta: MJO57_28340, MJO57_28525.
(S)-2-Methylbutanoyl-CoA <=> [Dihydrolipoyllysine-residue (2-methylpropanoyl)transferase] S-(2-methylbutanoyl)dihydrolipoyllysine. (S)-2-Methylbutanoyl-CoA + Enzyme N6-(dihydrolipoyl)lysine <=> CoA + [Dihydrolipoyllysine-residue (2-methylpropanoyl)transferase] S-(2-methylbutanoyl)dihydrolipoyllysine (R03174, EC 2.3.1.168). Catalysed by 2-oxoisovalerate dehydrogenase E2 component (dihydrolipoyl transacylase): MJO57_28335.
D-Fructose 1-phosphate <=> Glycerone phosphate. D-Fructose 1-phosphate <=> Glycerone phosphate + D-Glyceraldehyde (R02568, EC 4.1.2.13). Catalysed by fructose-bisphosphate aldolase, class II: fbaA.
alpha-D-Glucose <=> beta-D-Glucose (R01602, EC 5.1.3.3). Catalysed by aldose 1-epimerase: MJO57_06790.
beta-D-Glucose <=> beta-D-Glucose 6-phosphate. ATP + beta-D-Glucose <=> ADP + beta-D-Glucose 6-phosphate (R01600, EC 2.7.1.2). Catalysed by glucokinase: glk.
alpha-D-Glucose 6-phosphate <=> alpha-D-Glucose. Protein N(pi)-phospho-L-histidine + D-Glucose <=> Protein histidine + alpha-D-Glucose 6-phosphate (R02738, EC 2.7.1.199). Catalysed by sugar PTS system EIIA component: crr (MJO57_26835); glucose PTS system EIICB or EIICBA component: ptsG (MJO57_26845).
CTP <=> CMP. CTP + H2O <=> CMP + Diphosphate (R00515, EC 3.6.1.9, 3.6.1.-). Catalysed by nucleoside triphosphate diphosphatase: mazG; nucleoside triphosphate pyrophosphatase: MJO57_23455.
CMP <=> Cytosine. CMP + H2O <=> Cytosine + D-Ribose 5-phosphate (R00510, EC 3.2.2.10). Catalysed by pyrimidine/purine-5'-nucleotide nucleosidase: ppnN.
CMP <=> Cytidine. CMP + H2O <=> Cytidine + Orthophosphate (R00511, EC 3.1.3.5). Catalysed by 5'/3'-nucleotidase: surE; 5'-nucleotidase / UDP-sugar diphosphatase: MJO57_29600.
Cytidine <=> Uridine. Cytidine + H2O <=> Uridine + Ammonia (R01878, EC 3.5.4.5). Catalysed by cytidine deaminase: cdd (MJO57_32120).
CMP <=> Cytidine. ATP + Cytidine <=> ADP + CMP (R00513, EC 2.7.1.48). Catalysed by uridine kinase: udk (MJO57_17030).
CMP <=> Cytidine. UTP + Cytidine <=> UDP + CMP (R00516). Catalysed by uridine kinase: udk.
CMP <=> Cytidine. GTP + Cytidine <=> GDP + CMP (R00517, EC 2.7.1.48). Catalysed by uridine kinase: udk.
CMP <=> Cytidine. dATP + Cytidine <=> dADP + CMP (R01548). Catalysed by uridine kinase: udk.
CMP <=> Cytidine. dGTP + Cytidine <=> dGDP + CMP (R02091). Catalysed by uridine kinase: udk.
CMP <=> Cytidine. dCTP + Cytidine <=> dCDP + CMP (R02371). Catalysed by uridine kinase: udk.
CMP <=> Cytidine. dUTP + Cytidine <=> dUDP + CMP (R02372). Catalysed by uridine kinase: udk.
CDP <=> CMP. ATP + CMP <=> ADP + CDP (R00512, EC 2.7.4.25). Catalysed by CMP/dCMP kinase: cmk (MJO57_13635), MJO57_30655.
dUDP <=> dUMP. ATP + dUMP <=> ADP + dUDP (R02098, EC 2.7.4.9). Catalysed by dTMP kinase: tmk.
dUMP <=> dCMP. dCMP + H2O <=> dUMP + Ammonia (R01663, EC 3.5.4.12). Catalysed by dCMP deaminase: MJO57_14225.
dUTP <=> UTP. UTP + Formate <=> dUTP + CO2 + H2O (R11635, EC 1.1.98.6). Catalysed by ribonucleoside-triphosphate reductase (formate): nrdD.
CTP <=> dCTP. CTP + Formate <=> dCTP + CO2 + H2O (R11636, EC 1.1.98.6). Catalysed by ribonucleoside-triphosphate reductase (formate): nrdD.
Glutaconyl-1-CoA <=> Crotonoyl-CoA. Glutaconyl-1-CoA <=> Crotonoyl-CoA + CO2 (R03028, EC 1.3.8.6, 7.2.4.5). Catalysed by carboxybiotin decarboxylase: MJO57_17065.
L-Serine <=> Dehydroalanine. L-Serine <=> Dehydroalanine + H2O (R00590, EC 4.3.1.17). Catalysed by L-serine dehydratase: MJO57_14620, MJO57_16765.
L-Serine <=> 5,10-Methylenetetrahydromethanopterin. L-Serine + 5,6,7,8-Tetrahydromethanopterin <=> 5,10-Methylenetetrahydromethanopterin + Glycine + H2O (R09099, EC 2.1.2.1). Catalysed by glycine hydroxymethyltransferase: MJO57_09710.
N-Acetyl-D-glucosamine <=> N-Acetyl-alpha-D-glucosamine 1-phosphate. N-Acetyl-D-glucosamine + ATP <=> N-Acetyl-alpha-D-glucosamine 1-phosphate + ADP (R08968, EC 2.7.1.162, 2.7.1.-). Catalysed by N-acetylmuramate 1-kinase: MJO57_26480.
Uroporphyrinogen I <=> Coproporphyrinogen I. Uroporphyrinogen I <=> Coproporphyrinogen I + 4 CO2 (R04972, EC 4.1.1.37). Catalysed by uroporphyrinogen decarboxylase: hemE.
Heme <=> Heme O. Heme + H2O + trans,trans-Farnesyl diphosphate <=> Heme O + Diphosphate (R07411, EC 2.5.1.141). Catalysed by heme o synthase: cyoE (MJO57_32350).
Heme O <=> Heme A. Heme O + H2O + 2 Acceptor <=> Heme A + 2 Reduced acceptor (R07412, EC 1.17.99.9). Catalysed by heme a synthase: MJO57_32355.
Hydroxyproline <=> L-1-Pyrroline-3-hydroxy-5-carboxylate. Hydroxyproline + NAD+ <=> L-1-Pyrroline-3-hydroxy-5-carboxylate + NADH + H+ (R03291, EC 1.5.1.2). Catalysed by pyrroline-5-carboxylate reductase: proC.
Hydroxyproline <=> L-1-Pyrroline-3-hydroxy-5-carboxylate. Hydroxyproline + NADP+ <=> L-1-Pyrroline-3-hydroxy-5-carboxylate + NADPH + H+ (R03293, EC 1.5.1.2). Catalysed by pyrroline-5-carboxylate reductase: proC.
alpha-D-Ribose 1-phosphate <=> D-Ribose 5-phosphate (R01057, EC 5.4.2.2, 5.4.2.7). Catalysed by phosphoglucomutase: pgm; phosphopentomutase: MJO57_29625.
UMP <=> UTP. UTP + H2O <=> UMP + Diphosphate (R00662, EC 3.6.1.9, 3.6.1.-). Catalysed by nucleoside triphosphate diphosphatase: mazG; nucleoside triphosphate pyrophosphatase: MJO57_23455.
UMP <=> Uridine. UMP + H2O <=> Uridine + Orthophosphate (R00963, EC 3.1.3.5). Catalysed by 5'/3'-nucleotidase: surE; 5'-nucleotidase / UDP-sugar diphosphatase: MJO57_29600.
UMP <=> Uracil. UMP + Diphosphate <=> Uracil + 5-Phospho-alpha-D-ribose 1-diphosphate (R00966, EC 2.4.2.9). Catalysed by uracil phosphoribosyltransferase: upp (MJO57_10605).
UMP <=> Uridine. UTP + Uridine <=> UDP + UMP (R00967). Catalysed by uridine kinase: udk.
UMP <=> Uridine. GTP + Uridine <=> GDP + UMP (R00968, EC 2.7.1.48). Catalysed by uridine kinase: udk.
UMP <=> Uridine. ITP + Uridine <=> IDP + UMP (R00970). Catalysed by uridine kinase: udk.
UMP <=> Uridine. dGTP + Uridine <=> dGDP + UMP (R01880). Catalysed by uridine kinase: udk.
UMP <=> Uridine. dTTP + Uridine <=> dTDP + UMP (R02097). Catalysed by uridine kinase: udk.
UMP <=> Uridine. dCTP + Uridine <=> dCDP + UMP (R02327). Catalysed by uridine kinase: udk.
UMP <=> Uridine. dUTP + Uridine <=> dUDP + UMP (R02332). Catalysed by uridine kinase: udk.
UMP <=> Uracil. UMP + H2O <=> Uracil + D-Ribose 5-phosphate (R12955, EC 3.2.2.10). Catalysed by pyrimidine/purine-5'-nucleotide nucleosidase: ppnN.
Riboflavin <=> FMN. FMN + H2O <=> Riboflavin + Orthophosphate (R00548, EC 3.1.3.102). Catalysed by FMN hydrolase / 5-amino-6-(5-phospho-D-ribitylamino)uracil phosphatase: MJO57_30040.
Thiamin diphosphate <=> Thiamin monophosphate. Thiamin diphosphate + H2O <=> Thiamin monophosphate + Orthophosphate (R00615, EC 3.6.1.-). Catalysed by ribosome biogenesis GTPase / thiamine phosphate phosphatase: rsgA.
Thiamin diphosphate <=> Thiamin triphosphate. Thiamin diphosphate + ADP <=> Thiamin triphosphate + AMP (R11319, EC 2.7.4.3). Catalysed by adenylate kinase: adk.
Inositol 1-phosphate <=> myo-Inositol. Inositol 1-phosphate + H2O <=> myo-Inositol + Orthophosphate (R01185, EC 3.1.3.25). Catalysed by myo-inositol-1(or 4)-monophosphatase: MJO57_13070.
2-Polyprenyl-6-methoxyphenol <=> 2-Polyprenyl-6-methoxy-1,4-benzoquinone. 2-Polyprenyl-6-methoxyphenol + Oxygen <=> 2-Polyprenyl-6-methoxy-1,4-benzoquinone + H2O (R08773, EC 1.14.13.-). Catalysed by 2-octaprenyl-6-methoxyphenol hydroxylase: ubiH.
2-Polyprenyl-6-methoxy-1,4-benzoquinone <=> 2-Polyprenyl-3-methyl-6-methoxy-1,4-benzoquinone. 2-Polyprenyl-6-methoxy-1,4-benzoquinone + S-Adenosyl-L-methionine <=> 2-Polyprenyl-3-methyl-6-methoxy-1,4-benzoquinone + S-Adenosyl-L-homocysteine (R08774). Catalysed by demethylmenaquinone methyltransferase / 2-methoxy-6-polyprenyl-1,4-benzoquinol methylase: ubiE.
2-Polyprenyl-3-methyl-6-methoxy-1,4-benzoquinone <=> 2-Polyprenyl-3-methyl-5-hydroxy-6-methoxy-1,4-benzoquinone. 2-Polyprenyl-3-methyl-6-methoxy-1,4-benzoquinone + Reduced acceptor + Oxygen <=> 2-Polyprenyl-3-methyl-5-hydroxy-6-methoxy-1,4-benzoquinone + Acceptor + H2O (R08775, EC 1.14.13.-). Catalysed by 3-demethoxyubiquinol 3-hydroxylase: MJO57_32165.
Links Ubiquinol and Ubiquinone. 2 Ubiquinol + Oxygen + 4 H+ <=> 2 Ubiquinone + 2 H2O + 4 H+ (R11325, EC 7.1.1.7). Catalysed by cytochrome bd ubiquinol oxidase subunit I: MJO57_17930; cytochrome bd ubiquinol oxidase subunit II: cydB (MJO57_17935).
meso-2,6-Diaminoheptanedioate <=> UDP-N-acetylmuramoyl-L-alanyl-gamma-D-glutamyl-meso-2,6-diaminopimelate. ATP + UDP-N-acetylmuramoyl-L-alanyl-D-glutamate + meso-2,6-Diaminoheptanedioate <=> ADP + Orthophosphate + UDP-N-acetylmuramoyl-L-alanyl-gamma-D-glutamyl-meso-2,6-diaminopimelate (R02788, EC 6.3.2.13). Catalysed by UDP-N-acetylmuramoyl-L-alanyl-D-glutamate--2,6-diaminopimelate ligase: MJO57_22535.
UDP-N-acetylmuramoyl-L-alanyl-gamma-D-glutamyl-meso-2,6-diaminopimelate <=> UDP-N-acetylmuramoyl-L-alanyl-D-glutamyl-6-carboxy-L-lysyl-D-alanyl-D-alanine. ATP + UDP-N-acetylmuramoyl-L-alanyl-gamma-D-glutamyl-meso-2,6-diaminopimelate + D-Alanyl-D-alanine <=> ADP + Orthophosphate + UDP-N-acetylmuramoyl-L-alanyl-D-glutamyl-6-carboxy-L-lysyl-D-alanyl-D-alanine (R04617, EC 6.3.2.10). Catalysed by UDP-N-acetylmuramoyl-tripeptide--D-alanyl-D-alanine ligase: MJO57_22530.
UDP-N-acetylmuramoyl-L-alanyl-D-glutamyl-6-carboxy-L-lysyl-D-alanyl-D-alanine <=> Undecaprenyl-diphospho-N-acetylmuramoyl-L-alanyl-D-glutamyl-meso-2,6-diaminopimeloyl-D-alanyl-D-alanine. UDP-N-acetylmuramoyl-L-alanyl-D-glutamyl-6-carboxy-L-lysyl-D-alanyl-D-alanine + di-trans,poly-cis-Undecaprenyl phosphate <=> UMP + Undecaprenyl-diphospho-N-acetylmuramoyl-L-alanyl-D-glutamyl-meso-2,6-diaminopimeloyl-D-alanyl-D-alanine (R05630, EC 2.7.8.13). Catalysed by phospho-N-acetylmuramoyl-pentapeptide-transferase: mraY (MJO57_22525).
Undecaprenyl-diphospho-N-acetylmuramoyl-L-alanyl-D-glutamyl-meso-2,6-diaminopimeloyl-D-alanyl-D-alanine <=> Undecaprenyl-diphospho-N-acetylmuramoyl-(N-acetylglucosamine)-L-alanyl-D-glutamyl-meso-2,6-diaminopimeloyl-D-alanyl-D-alanine. Undecaprenyl-diphospho-N-acetylmuramoyl-L-alanyl-D-glutamyl-meso-2,6-diaminopimeloyl-D-alanyl-D-alanine + UDP-N-acetyl-alpha-D-glucosamine <=> Undecaprenyl-diphospho-N-acetylmuramoyl-(N-acetylglucosamine)-L-alanyl-D-glutamyl-meso-2,6-diaminopimeloyl-D-alanyl-D-alanine + UDP (R05032, EC 2.4.1.227). Catalysed by UDP-N-acetylglucosamine--N-acetylmuramyl-(pentapeptide) pyrophosphoryl-undecaprenol N-acetylglucosamine transferase: murG (MJO57_22510).
UDP-glucose <=> D-Glucose 1-phosphate. UDP-glucose + H2O <=> UMP + D-Glucose 1-phosphate (R00287, EC 3.6.1.9). Catalysed by nucleoside triphosphate diphosphatase: mazG.
Sucrose <=> D-Glucose + D-Fructose. Sucrose + H2O <=> D-Fructose + D-Glucose (R00801, EC 3.2.1.20). Catalysed by alpha-glucosidase: malZ (MJO57_01180).
O-Succinyl-L-homoserine <=> L-Homocysteine. O-Succinyl-L-homoserine + Hydrogen sulfide <=> L-Homocysteine + Succinate (R01288, EC 2.5.1.-). Catalysed by O-succinylhomoserine sulfhydrylase: MJO57_15420.
Indolepyruvate <=> Indole-3-acetaldehyde. Indolepyruvate <=> Indole-3-acetaldehyde + CO2 (R01974, EC 4.1.1.74). Catalysed by indolepyruvate decarboxylase: MJO57_30755.
3-Hydroxyanthranilate <=> Cinnavalininate. 2 3-Hydroxyanthranilate + 4 Oxygen <=> Cinnavalininate + 2 Superoxide + 2 Hydrogen peroxide + 2 H+ (R02670, EC 1.11.1.21). Catalysed by catalase-peroxidase: katG.
Nicotinate D-ribonucleotide <=> Nicotinate. Nicotinate D-ribonucleotide + Diphosphate + ADP + Orthophosphate <=> Nicotinate + 5-Phospho-alpha-D-ribose 1-diphosphate + ATP + H2O + H+ (R01724, EC 6.3.4.21). Catalysed by nicotinate phosphoribosyltransferase: pncB (MJO57_18890).
Nicotinate <=> Nicotinamide. Nicotinamide + H2O <=> Nicotinate + Ammonia (R01268, EC 3.5.1.19). Catalysed by nicotinamidase/pyrazinamidase: MJO57_18895.
Nicotinate D-ribonucleotide <=> Deamino-NAD+. Deamino-NAD+ + H2O <=> AMP + Nicotinate D-ribonucleotide (R03004, EC 3.6.1.22, 3.6.1.9). Catalysed by NAD+ diphosphatase: nudC (MJO57_15745); nucleoside triphosphate diphosphatase: mazG.
Nicotinate D-ribonucleotide <=> Nicotinate D-ribonucleoside. Nicotinate D-ribonucleotide + H2O <=> Nicotinate D-ribonucleoside + Orthophosphate (R03346, EC 3.1.3.5). Catalysed by 5'/3'-nucleotidase: surE; 5'-nucleotidase / UDP-sugar diphosphatase: MJO57_29600.
Nicotinate D-ribonucleoside <=> Nicotinate. Nicotinate D-ribonucleoside + Orthophosphate <=> Nicotinate + alpha-D-Ribose 1-phosphate + H+ (R02295, EC 2.4.2.1). Catalysed by purine-nucleoside phosphorylase: deoD.
NAD+ <=> NADP+. ATP + NAD+ <=> ADP + NADP+ (R00104, EC 2.7.1.23). Catalysed by NAD+ kinase: MJO57_12220.
NAD+ <=> NADP+. NADPH + NAD+ <=> NADP+ + NADH (R00112, EC 1.6.1.1). Catalysed by NAD(P) transhydrogenase: sthA (MJO57_16745).
NAD+ <=> NADP+. NADPH + NAD+ + H+ <=> NADP+ + NADH + H+ (R13176, EC 7.1.1.1). Catalysed by proton-translocating NAD(P)+ transhydrogenase subunit alpha: MJO57_00275; proton-translocating NAD(P)+ transhydrogenase subunit beta: pntB (MJO57_00280).
dGDP <=> dGTP. dGTP + Pyruvate <=> dGDP + Phosphoenolpyruvate (R01858, EC 2.7.1.40). Catalysed by pyruvate kinase: pykF, pyk.
dGDP <=> dGMP. ATP + dGMP <=> ADP + dGDP (R02090, EC 2.7.4.8). Catalysed by guanylate kinase: gmk.
dCDP <=> dCMP. ATP + dCMP <=> ADP + dCDP (R01665, EC 2.7.4.25). Catalysed by CMP/dCMP kinase: cmk, MJO57_30655.
4-Methyl-2-oxopentanoate <=> L-Leucine. L-Leucine + H2O + NAD+ <=> 4-Methyl-2-oxopentanoate + Ammonia + NADH + H+ (R01088, EC 1.4.1.9). Catalysed by leucine dehydrogenase: MJO57_28350.
Links Enzyme N6-(lipoyl)lysine + 4-Methyl-2-oxopentanoate and [Dihydrolipoyllysine-residue (2-methylpropanoyl)transferase] S-(3-methylbutanoyl)dihydrolipoyllysine. 4-Methyl-2-oxopentanoate + Enzyme N6-(lipoyl)lysine <=> [Dihydrolipoyllysine-residue (2-methylpropanoyl)transferase] S-(3-methylbutanoyl)dihydrolipoyllysine + CO2 (R01702, EC 1.2.4.4). Catalysed by 2-oxoisovalerate dehydrogenase E1 component subunit alpha: pdhA, MJO57_28520; 2-oxoisovalerate dehydrogenase E1 component subunit beta: MJO57_28340, MJO57_28525.
L-Alanine <=> Pyruvate. L-Alanine + NAD+ + H2O <=> Pyruvate + Ammonia + NADH + H+ (R00396, EC 1.4.1.1). Catalysed by alanine dehydrogenase: ald (MJO57_10355).
L-Alanine <=> D-Alanine (R00401, EC 5.1.1.1). Catalysed by alanine racemase: alr (MJO57_28415).
Indole <=> L-Tryptophan. L-Serine + Indole <=> L-Tryptophan + H2O (R00674, EC 4.2.1.20). Catalysed by tryptophan synthase alpha chain: trpA; tryptophan synthase beta chain: trpB.
Pyridoxal phosphate <=> Pyridoxamine phosphate. Pyridoxamine phosphate + H2O + Oxygen <=> Pyridoxal phosphate + Ammonia + Hydrogen peroxide (R00277, EC 1.4.3.5). Catalysed by pyridoxamine 5'-phosphate oxidase: pdxH.
Pyridoxamine phosphate <=> Pyridoxamine. ATP + Pyridoxamine <=> ADP + Pyridoxamine phosphate (R02493, EC 2.7.1.35). Catalysed by pyridoxine kinase: pdxY.
O-Phospho-L-serine <=> L-Cysteine. O-Phospho-L-serine + Hydrogen sulfide <=> L-Cysteine + Orthophosphate (R07274, EC 2.5.1.47). Catalysed by cysteine synthase: cysK.
Thiamine <=> 5-(2-Hydroxyethyl)-4-methylthiazole + 4-Amino-5-hydroxymethyl-2-methylpyrimidine. Thiamine + H2O <=> 4-Amino-5-hydroxymethyl-2-methylpyrimidine + 5-(2-Hydroxyethyl)-4-methylthiazole + H+ (R02133, EC 3.5.99.2). Catalysed by thiaminase (transcriptional activator TenA): tenA (MJO57_02765).
4-Amino-5-aminomethyl-2-methylpyrimidine <=> 4-Amino-5-hydroxymethyl-2-methylpyrimidine. 4-Amino-5-aminomethyl-2-methylpyrimidine + H2O <=> 4-Amino-5-hydroxymethyl-2-methylpyrimidine + Ammonia (R09993, EC 3.5.99.2). Catalysed by thiaminase (transcriptional activator TenA): tenA.
Androstenedione <=> Androsta-1,4-diene-3,17-dione. Androstenedione + Acceptor <=> Androsta-1,4-diene-3,17-dione + Reduced acceptor (R09884, EC 1.3.99.4). Catalysed by 3-oxosteroid 1-dehydrogenase: MJO57_10980.
Androsta-1,4-diene-3,17-dione <=> 9alpha-Hydroxyandrosta-1,4-diene-3,17-dione. Androsta-1,4-diene-3,17-dione + 2 Reduced ferredoxin + 2 H+ + Oxygen <=> 9alpha-Hydroxyandrosta-1,4-diene-3,17-dione + 2 Oxidized ferredoxin + H2O (R09860, EC 1.14.15.30). Catalysed by 3-ketosteroid 9alpha-monooxygenase subunit A: MJO57_10955; 3-ketosteroid 9alpha-monooxygenase subunit B: MJO57_21295.
3-Hydroxy-9,10-secoandrosta-1,3,5(10)-triene-9,17-dione <=> 3,4-Dihydroxy-9,10-secoandrosta-1,3,5(10)-triene-9,17-dione. 3-Hydroxy-9,10-secoandrosta-1,3,5(10)-triene-9,17-dione + Reduced FMN + Oxygen <=> 3,4-Dihydroxy-9,10-secoandrosta-1,3,5(10)-triene-9,17-dione + FMN + H2O (R09819, EC 1.14.14.12). Catalysed by 3-hydroxy-9,10-secoandrosta-1,3,5(10)-triene-9,17-dione monooxygenase: MJO57_23305.
3,4-Dihydroxy-9,10-secoandrosta-1,3,5(10)-triene-9,17-dione <=> 3-Hydroxy-5,9,17-trioxo-4,5:9,10-disecoandrosta-1(10),2-dien-4-oate. 3,4-Dihydroxy-9,10-secoandrosta-1,3,5(10)-triene-9,17-dione + Oxygen <=> 3-Hydroxy-5,9,17-trioxo-4,5:9,10-disecoandrosta-1(10),2-dien-4-oate (R04597, EC 1.13.11.25). Catalysed by 3,4-dihydroxy-9,10-secoandrosta-1,3,5(10)-triene-9,17-dione 4,5-dioxygenase: MJO57_22800.
3-[(3aS,4S,7aS)-7a-Methyl-1,5-dioxo-octahydro-1H-inden-4-yl]propanoate <=> 3-[(3aS,4S,7aS)-7a-Methyl-1,5-dioxo-octahydro-1H-inden-4-yl]propanoyl-CoA. ATP + 3-[(3aS,4S,7aS)-7a-Methyl-1,5-dioxo-octahydro-1H-inden-4-yl]propanoate + CoA <=> AMP + Diphosphate + 3-[(3aS,4S,7aS)-7a-Methyl-1,5-dioxo-octahydro-1H-inden-4-yl]propanoyl-CoA (R10769, EC 6.2.1.41). Catalysed by HIP---CoA ligase: MJO57_21325.
Thymine <=> Thymidine. Thymidine + Orthophosphate <=> Thymine + 2-Deoxy-D-ribose 1-phosphate (R01570, EC 2.4.2.4). Catalysed by thymidine phosphorylase: deoA (MJO57_29635).
Thymidine <=> dTMP. ATP + Thymidine <=> ADP + dTMP (R01567, EC 2.7.1.21). Catalysed by thymidine kinase: MJO57_19035.
dTTP <=> dTMP. dTTP + H2O <=> dTMP + Diphosphate (R11323, EC 3.6.1.9, 3.6.1.-). Catalysed by nucleoside triphosphate diphosphatase: mazG; nucleoside triphosphate pyrophosphatase: MJO57_23455.
dTMP <=> Thymine. dTMP + H2O <=> Thymine + 2-Deoxy-D-ribose 1-phosphate (R12956, EC 3.2.2.10). Catalysed by pyrimidine/purine-5'-nucleotide nucleosidase: ppnN.
Thymidine <=> dTMP. dTMP + H2O <=> Thymidine + Orthophosphate (R01569, EC 3.1.3.5). Catalysed by 5'/3'-nucleotidase: surE; 5'-nucleotidase / UDP-sugar diphosphatase: MJO57_29600.
7,8-Diaminononanoate <=> 8-Amino-7-(carboxyamino)nonanoate. 7,8-Diaminononanoate + CO2 <=> 8-Amino-7-(carboxyamino)nonanoate (R12933, EC 6.3.3.3). Catalysed by dethiobiotin synthetase: bioD.
3-Hydroxypimeloyl-CoA <=> 3-Oxopimeloyl-CoA. 3-Hydroxypimeloyl-CoA + NAD+ <=> 3-Oxopimeloyl-CoA + NADH + H+ (R05305, EC 1.1.1.35). Catalysed by 3-hydroxyacyl-CoA dehydrogenase / enoyl-CoA hydratase / 3-hydroxybutyryl-CoA epimerase / enoyl-CoA isomerase: fadB.
3-Oxopimeloyl-CoA <=> Glutaryl-CoA. 3-Oxopimeloyl-CoA + CoA <=> Glutaryl-CoA + Acetyl-CoA (R05586, EC 2.3.1.16). Catalysed by acetyl-CoA acyltransferase: MJO57_21355, fadA.
Biotin <=> Biotinyl-5'-AMP. ATP + Biotin <=> Diphosphate + Biotinyl-5'-AMP (R01074, EC 6.3.4.15). Catalysed by BirA family transcriptional regulator, biotin operon repressor / biotin---[acetyl-CoA-carboxylase] ligase: birA (MJO57_06200).
Biotinyl-5'-AMP <=> Holo-[carboxylase]. Biotinyl-5'-AMP + Apo-[carboxylase] <=> AMP + Holo-[carboxylase] (R05145, EC 6.3.4.15). Catalysed by BirA family transcriptional regulator, biotin operon repressor / biotin---[acetyl-CoA-carboxylase] ligase: birA.
(S)-Ureidoglycolate <=> Urea. (S)-Ureidoglycolate <=> Glyoxylate + Urea (R00776, EC 4.3.2.3). Catalysed by ureidoglycolate lyase: MJO57_31570.
HCO3- <=> CO2. HCO3- + H+ <=> CO2 + H2O (R10092, EC 4.2.1.1). Catalysed by carbonic anhydrase: can (MJO57_29715).
Maltose <=> D-Glucose. Maltose + H2O <=> 2 D-Glucose (R00028, EC 3.2.1.20). Catalysed by alpha-glucosidase: malZ.
Maltose <=> D-Glucose. Amylose + n D-Glucose <=> n Maltose (R05196, EC 2.4.1.25). Catalysed by 4-alpha-glucanotransferase: malQ.
Tetrahydrobiopterin <=> 4a-Hydroxytetrahydrobiopterin. L-Phenylalanine + Tetrahydrobiopterin + Oxygen <=> L-Tyrosine + 4a-Hydroxytetrahydrobiopterin (R07211, EC 1.14.16.1). Catalysed by phenylalanine-4-hydroxylase: phhA.

This pathway is Metabolic pathways - Endozoicomonas sp. SCSIO W0465.
KEGG pathway enw01100
